Path2Models BMID000000140218: Zeatin biosynthesis
Organism: Pseudomonas stutzeri (strain ATCC 17588 / DSM 5190 / CCUG 11256 / JCM 5965 / LMG 11199 / NCIMB 11358 / Stanier 221)
1 reaction and 1 gene.
The model assigns no subsystems; reactions are grouped by the KEGG pathway of their KEGG reaction, so a group may be only a fragment of its pathway. Arrows are two-way because the pipeline did not curate directions.

1. delta2-isopentenyl-diphosphate:tRNA isopentenyltransferase, EC 2.5.1.75, 2.5.1.8
   Dimethylallyl diphosphate + polynucleotide <=> diphosphate(3-) + tRNA containing 6-isopentenyladenosine  (intracellular)
   Genes: PSTAB_3633